Biosynthesis of cofactors - Thalassospira lucentensis (part 2 of 2)
KEGG pathway tlu01240
Organism: Thalassospira lucentensis (Prokaryotes > Bacteria > Alphaproteobacteria > Thalassospira)
Genes are placed on KEGG's reference pathway by orthology. The organism may not use every step.

Riboflavin biosynthesis, plants and bacteria, GTP => riboflavin/FMN/FAD (module M00125, partly present)
6) 5-Amino-6-(1-D-ribitylamino)uracil + L-3,4-Dihydroxybutan-2-one 4-phosphate => 6,7-Dimethyl-8-(D-ribityl)lumazine. 5-Amino-6-(1-D-ribitylamino)uracil + L-3,4-Dihydroxybutan-2-one 4-phosphate <=> 6,7-Dimethyl-8-(D-ribityl)lumazine + 2 H2O + Orthophosphate (R04457, EC 2.5.1.78). Catalysed by 6,7-dimethyl-8-ribityllumazine synthase: ribH (R1T41_18530).
7) 6,7-Dimethyl-8-(D-ribityl)lumazine => Riboflavin. 2 6,7-Dimethyl-8-(D-ribityl)lumazine <=> Riboflavin + 5-Amino-6-(1-D-ribitylamino)uracil (R00066, EC 2.5.1.9). Catalysed by riboflavin synthase: R1T41_18540.
8) Riboflavin => FMN. ATP + Riboflavin <=> ADP + FMN (R00549, EC 2.7.1.26). Catalysed by riboflavin kinase / FMN adenylyltransferase: R1T41_04540.
9) FMN => FAD. ATP + FMN <=> Diphosphate + FAD (R00161, EC 2.7.7.2). Catalysed by riboflavin kinase / FMN adenylyltransferase: R1T41_04540.

Pimeloyl-ACP biosynthesis, BioC-BioH pathway, malonyl-ACP => pimeloyl-ACP (module M00572, partly present)
1) Malonyl-[acyl-carrier protein] => Malonyl-[acp] methyl ester. Reaction R09543. No gene is listed for this step.
2) Malonyl-[acp] methyl ester => 3-Ketoglutaryl-[acp] methyl ester. Malonyl-[acp] methyl ester + Malonyl-[acyl-carrier protein] <=> 3-Ketoglutaryl-[acp] methyl ester + CO2 + Acyl-carrier protein (R10115, EC 2.3.1.179, 2.3.1.41). Catalysed by 3-oxoacyl-[acyl-carrier-protein] synthase I: R1T41_01560; 3-oxoacyl-[acyl-carrier-protein] synthase II: R1T41_01575, fabF (R1T41_21235).
3) 3-Ketoglutaryl-[acp] methyl ester => 3-Hydroxyglutaryl-[acp] methyl ester. 3-Ketoglutaryl-[acp] methyl ester + NADPH + H+ <=> 3-Hydroxyglutaryl-[acp] methyl ester + NADP+ (R10116, EC 1.1.1.100). Catalysed by 3-oxoacyl-[acyl-carrier protein] reductase: fabG (R1T41_01570), R1T41_05135, R1T41_07825, fabG (R1T41_21245), R1T41_21850.
4) 3-Hydroxyglutaryl-[acp] methyl ester => Enoylglutaryl-[acp] methyl ester. 3-Hydroxyglutaryl-[acp] methyl ester <=> Enoylglutaryl-[acp] methyl ester + H2O (R10117, EC 4.2.1.59). Catalysed by 3-hydroxyacyl-[acyl-carrier-protein] dehydratase: fabZ (R1T41_18990).
5) Enoylglutaryl-[acp] methyl ester => Glutaryl-[acp] methyl ester. Enoylglutaryl-[acp] methyl ester + NADPH + H+ <=> Glutaryl-[acp] methyl ester + NADP+ (R10118, EC 1.3.1.10). Catalysed by enoyl-[acyl-carrier protein] reductase I: fabI (R1T41_06445), fabI (R1T41_15275).
6) Glutaryl-[acp] methyl ester => 3-Ketopimeloyl-[acp] methyl ester. Glutaryl-[acp] methyl ester + Malonyl-[acyl-carrier protein] <=> 3-Ketopimeloyl-[acp] methyl ester + CO2 + Acyl-carrier protein (R10119, EC 2.3.1.179, 2.3.1.41). Catalysed by 3-oxoacyl-[acyl-carrier-protein] synthase I: R1T41_01560; 3-oxoacyl-[acyl-carrier-protein] synthase II: R1T41_01575, fabF.
7) 3-Ketopimeloyl-[acp] methyl ester => 3-Hydroxypimeloyl-[acp] methyl ester. 3-Ketopimeloyl-[acp] methyl ester + NADPH + H+ <=> 3-Hydroxypimeloyl-[acp] methyl ester + NADP+ (R10120, EC 1.1.1.100). Catalysed by 3-oxoacyl-[acyl-carrier protein] reductase: fabG, R1T41_05135, R1T41_07825, R1T41_21850.
8) 3-Hydroxypimeloyl-[acp] methyl ester => Enoylpimeloyl-[acp] methyl ester. 3-Hydroxypimeloyl-[acp] methyl ester <=> Enoylpimeloyl-[acp] methyl ester + H2O (R10121, EC 4.2.1.59). Catalysed by 3-hydroxyacyl-[acyl-carrier-protein] dehydratase: fabZ.
9) Enoylpimeloyl-[acp] methyl ester => Pimeloyl-[acyl-carrier protein] methyl ester. Enoylpimeloyl-[acp] methyl ester + NADPH + H+ <=> Pimeloyl-[acyl-carrier protein] methyl ester + NADP+ (R10122, EC 1.3.1.10). Catalysed by enoyl-[acyl-carrier protein] reductase I: fabI.
10) Pimeloyl-[acyl-carrier protein] methyl ester => Pimeloyl-[acyl-carrier protein]. Reaction R09725. No gene is listed for this step.

Ubiquinone biosynthesis, prokaryotes, chorismate (+ polyprenyl-PP) => ubiquinol (module M00117, partly present)
1) Chorismate <=> 4-Hydroxybenzoate. Reaction R01302. No gene is listed for this step.
2) 4-Hydroxybenzoate + all-trans-Polyprenyl diphosphate => 4-Hydroxy-3-polyprenylbenzoate. all-trans-Polyprenyl diphosphate + 4-Hydroxybenzoate <=> 4-Hydroxy-3-polyprenylbenzoate + Diphosphate (R05000, EC 2.5.1.39). Catalysed by 4-hydroxybenzoate polyprenyltransferase: ubiA (R1T41_11780).
3) 4-Hydroxy-3-polyprenylbenzoate => 2-Polyprenylphenol. 2-Polyprenylphenol + CO2 <=> 4-Hydroxy-3-polyprenylbenzoate (R04985, EC 4.1.1.98). Catalysed by 4-hydroxy-3-polyprenylbenzoate decarboxylase: R1T41_11745; flavin prenyltransferase: R1T41_02145.
4) 2-Polyprenylphenol => 2-Polyprenyl-6-hydroxyphenol. Reaction R08768. No gene is listed for this step.
5) 2-Polyprenyl-6-hydroxyphenol => 2-Polyprenyl-6-methoxyphenol. 2-Polyprenyl-6-hydroxyphenol + S-Adenosyl-L-methionine <=> 2-Polyprenyl-6-methoxyphenol + S-Adenosyl-L-homocysteine (R08769, EC 2.1.1.222). Catalysed by 2-polyprenyl-6-hydroxyphenyl methylase / 3-demethylubiquinone-9 3-methyltransferase: ubiG (R1T41_02330).
6) 2-Polyprenyl-6-methoxyphenol => 2-Methoxy-6-all-trans-polyprenyl-1,4-benzoquinol. 2-Polyprenyl-6-methoxyphenol + Oxygen <=> 2-Methoxy-6-all-trans-polyprenyl-1,4-benzoquinol + H2O (R12658, EC 1.14.13.-). Catalysed by 2-octaprenyl-6-methoxyphenol hydroxylase: R1T41_06510, R1T41_16035.
7) 2-Methoxy-6-all-trans-polyprenyl-1,4-benzoquinol => 5-Methoxy-2-methyl-3-(all-trans-polyprenyl)benzene-1,4-diol. S-Adenosyl-L-methionine + 2-Methoxy-6-all-trans-polyprenyl-1,4-benzoquinol <=> S-Adenosyl-L-homocysteine + 5-Methoxy-2-methyl-3-(all-trans-polyprenyl)benzene-1,4-diol (R09737, EC 2.1.1.201). Catalysed by demethylmenaquinone methyltransferase / 2-methoxy-6-polyprenyl-1,4-benzoquinol methylase: ubiE (R1T41_09185).
8) 5-Methoxy-2-methyl-3-(all-trans-polyprenyl)benzene-1,4-diol => 3-Demethylubiquinol. Reaction R12067. No gene is listed for this step.
9) 3-Demethylubiquinol => Ubiquinol. S-Adenosyl-L-methionine + 3-Demethylubiquinol <=> S-Adenosyl-L-homocysteine + Ubiquinol (R12657, EC 2.1.1.64). Catalysed by 2-polyprenyl-6-hydroxyphenyl methylase / 3-demethylubiquinone-9 3-methyltransferase: ubiG.

Thiamine biosynthesis, prokaryotes, AIR (+ DXP/tyrosine) => TMP/TPP (module M00127, partly present)
1) Sulfur-carrier protein => Adenylyl-[sulfur-carrier protein]. Reaction R07459. No gene is listed for this step.
2) Adenylyl-[sulfur-carrier protein] => Thiocarboxy-[sulfur-carrier protein]. Reaction R07461. No gene is listed for this step.
3) New starting compound: L-Tyrosine => Iminoglycine. Reaction R10246. No gene is listed for this step.
4) 1-Deoxy-D-xylulose 5-phosphate + Iminoglycine + Thiocarboxy-[sulfur-carrier protein] => 2-[(2R,5Z)-2-Carboxy-4-methylthiazol-5(2H)-ylidene]ethyl phosphate. 1-Deoxy-D-xylulose 5-phosphate + Iminoglycine + Thiocarboxy-[sulfur-carrier protein] <=> 2-[(2R,5Z)-2-Carboxy-4-methylthiazol-5(2H)-ylidene]ethyl phosphate + Sulfur-carrier protein + 2 H2O (R10247, EC 2.8.1.10). Catalysed by thiazole synthase: thiS (R1T41_20910).
5) 2-[(2R,5Z)-2-Carboxy-4-methylthiazol-5(2H)-ylidene]ethyl phosphate => 2-(2-Carboxy-4-methylthiazol-5-yl)ethyl phosphate. Reaction R09977. No gene is listed for this step.
6) New starting compound: Aminoimidazole ribotide => 4-Amino-2-methyl-5-(phosphooxymethyl)pyrimidine. Aminoimidazole ribotide + S-Adenosyl-L-methionine <=> 4-Amino-2-methyl-5-(phosphooxymethyl)pyrimidine + 5'-Deoxyadenosine + L-Methionine + Formate + CO (R03472, EC 4.1.99.17). Catalysed by phosphomethylpyrimidine synthase: thiC (R1T41_09855).
7) 4-Amino-2-methyl-5-(phosphooxymethyl)pyrimidine => 4-Amino-5-hydroxymethyl-2-methylpyrimidine diphosphate. ATP + 4-Amino-2-methyl-5-(phosphooxymethyl)pyrimidine <=> ADP + 4-Amino-5-hydroxymethyl-2-methylpyrimidine diphosphate (R04509, EC 2.7.4.7). Catalysed by hydroxymethylpyrimidine/phosphomethylpyrimidine kinase: thiD (R1T41_15750).
8) 4-Amino-5-hydroxymethyl-2-methylpyrimidine diphosphate + 2-(2-Carboxy-4-methylthiazol-5-yl)ethyl phosphate => Thiamin monophosphate. 4-Amino-5-hydroxymethyl-2-methylpyrimidine diphosphate + 2-(2-Carboxy-4-methylthiazol-5-yl)ethyl phosphate <=> Thiamin monophosphate + Diphosphate + CO2 (R10712, EC 2.5.1.3). Catalysed by thiamine-phosphate pyrophosphorylase: R1T41_07515, thiE (R1T41_15600).
9) Thiamin monophosphate => Thiamin diphosphate. ATP + Thiamin monophosphate <=> ADP + Thiamin diphosphate (R00617, EC 2.7.4.16). Catalysed by thiamine-monophosphate kinase: thiL (R1T41_18520).

Pyridoxal phosphate biosynthesis, erythrose-4P => pyridoxal-P (module M00124, partly present)
1) D-Erythrose 4-phosphate <=> 4-Phospho-D-erythronate. Reaction R01825. No gene is listed for this step.
2) 4-Phospho-D-erythronate <=> 2-Oxo-3-hydroxy-4-phosphobutanoate. Reaction R04210. No gene is listed for this step.
3) 2-Oxo-3-hydroxy-4-phosphobutanoate <=> O-Phospho-4-hydroxy-L-threonine. O-Phospho-4-hydroxy-L-threonine + 2-Oxoglutarate <=> 2-Oxo-3-hydroxy-4-phosphobutanoate + L-Glutamate (R05085, EC 2.6.1.52). Catalysed by phosphoserine aminotransferase: R1T41_17070.
4) O-Phospho-4-hydroxy-L-threonine => 2-Amino-3-oxo-4-phosphonooxybutyrate. O-Phospho-4-hydroxy-L-threonine + NAD+ <=> 2-Amino-3-oxo-4-phosphonooxybutyrate + NADH + H+ (R05681, EC 1.1.1.262). Catalysed by 4-hydroxythreonine-4-phosphate dehydrogenase: pdxA (R1T41_21205).
5) 2-Amino-3-oxo-4-phosphonooxybutyrate => 3-Amino-2-oxopropyl phosphate. 2-Amino-3-oxo-4-phosphonooxybutyrate <=> 3-Amino-2-oxopropyl phosphate + CO2 (R07406, EC 1.1.1.262). Catalysed by 4-hydroxythreonine-4-phosphate dehydrogenase: pdxA.
6) 3-Amino-2-oxopropyl phosphate => Pyridoxine phosphate. 3-Amino-2-oxopropyl phosphate + 1-Deoxy-D-xylulose 5-phosphate <=> Pyridoxine phosphate + Orthophosphate + 2 H2O (R05838, EC 2.6.99.2). Catalysed by pyridoxine 5-phosphate synthase: R1T41_18765.
7) Pyridoxine phosphate => Pyridoxal phosphate. Pyridoxine phosphate + Oxygen <=> Hydrogen peroxide + Pyridoxal phosphate (R00278, EC 1.4.3.5). Catalysed by pyridoxamine 5'-phosphate oxidase: pdxH (R1T41_15315).

NAD biosynthesis, tryptophan => quinolinate => NAD (module M00912, partly present)
1) L-Tryptophan => L-Formylkynurenine. L-Tryptophan + Oxygen <=> L-Formylkynurenine (R00678, EC 1.13.11.11). Catalysed by tryptophan 2,3-dioxygenase: kynA (R1T41_01615).
2) L-Formylkynurenine => L-Kynurenine. Reaction R01959. No gene is listed for this step.
3) L-Kynurenine => 3-Hydroxy-L-kynurenine. Reaction R01960. No gene is listed for this step.
4) 3-Hydroxy-L-kynurenine => 3-Hydroxyanthranilate. 3-Hydroxy-L-kynurenine + H2O <=> 3-Hydroxyanthranilate + L-Alanine (R02668, EC 3.7.1.3). Catalysed by kynureninase: kynU (R1T41_01620).
5) 3-Hydroxyanthranilate => 2-Amino-3-carboxymuconate semialdehyde. Reaction R02665. No gene is listed for this step.
6) 2-Amino-3-carboxymuconate semialdehyde => Quinolinate. Quinolinate + H2O <=> 2-Amino-3-carboxymuconate semialdehyde (R04293). Non-enzymatic.
7) Quinolinate => Nicotinate D-ribonucleotide. Reaction R03348 (nadC), as in step 3 of module M00115.
8) Nicotinate D-ribonucleotide => Deamino-NAD+. Reaction R03005 (R1T41_10250), as in step 4 of module M00115.
9) Deamino-NAD+ => NAD+. Reaction R00189 (R1T41_12040), as in step 5 of module M00115.

Pantothenate biosynthesis, valine/L-aspartate => pantothenate (module M00119, partly present)
1) L-Valine <=> 3-Methyl-2-oxobutanoic acid. L-Valine + 2-Oxoglutarate <=> 3-Methyl-2-oxobutanoic acid + L-Glutamate (R01214, EC 2.6.1.42). Catalysed by branched-chain amino acid aminotransferase: R1T41_04130, R1T41_13220.
2) 3-Methyl-2-oxobutanoic acid => 2-Dehydropantoate. 5,10-Methylenetetrahydrofolate + 3-Methyl-2-oxobutanoic acid + H2O <=> Tetrahydrofolate + 2-Dehydropantoate (R01226, EC 2.1.2.11). Catalysed by 3-methyl-2-oxobutanoate hydroxymethyltransferase: panB (R1T41_10110).
3) 2-Dehydropantoate => (R)-Pantoate. (R)-Pantoate + NADP+ <=> 2-Dehydropantoate + NADPH + H+ (R02472, EC 1.1.1.169). Catalysed by 2-dehydropantoate 2-reductase: R1T41_04635.
4) New starting compound: L-Aspartate => beta-Alanine. Reaction R00489. No gene is listed for this step.
5) (R)-Pantoate + beta-Alanine => Pantothenate. ATP + (R)-Pantoate + beta-Alanine <=> AMP + Diphosphate + Pantothenate (R02473, EC 6.3.2.1). Catalysed by pantoate--beta-alanine ligase: panC (R1T41_10105).

C1-unit interconversion, prokaryotes (module M00140, partly present)
1) Tetrahydrofolate => 5,10-Methylenetetrahydrofolate. 5,10-Methylenetetrahydrofolate + Glycine + H2O <=> Tetrahydrofolate + L-Serine (R00945, EC 2.1.2.1). Catalysed by glycine hydroxymethyltransferase: glyA (R1T41_18555).
2) 5,10-Methylenetetrahydrofolate <=> 5,10-Methenyltetrahydrofolate. 5,10-Methylenetetrahydrofolate + NADP+ <=> 5,10-Methenyltetrahydrofolate + NADPH (R01220, EC 1.5.1.5). Catalysed by methylenetetrahydrofolate dehydrogenase (NADP+) / methenyltetrahydrofolate cyclohydrolase: folD (R1T41_09990).
3) 5,10-Methenyltetrahydrofolate <=> 10-Formyltetrahydrofolate. 5,10-Methenyltetrahydrofolate + H2O <=> 10-Formyltetrahydrofolate + H+ (R01655, EC 3.5.4.9). Catalysed by methylenetetrahydrofolate dehydrogenase (NADP+) / methenyltetrahydrofolate cyclohydrolase: folD.
4) 10-Formyltetrahydrofolate => Tetrahydrofolate. Reaction R00943. No gene is listed for this step.

Further reactions
* Demethylmenaquinol => Menaquinol. Demethylmenaquinol + S-Adenosyl-L-methionine <=> Menaquinol + S-Adenosyl-L-homocysteine (R09736, EC 2.1.1.163). Catalysed by demethylmenaquinone methyltransferase / 2-methoxy-6-polyprenyl-1,4-benzoquinol methylase: ubiE.
* Coproporphyrin III => Fe-coproporphyrin III. Fe-coproporphyrin III + 2 H+ <=> Coproporphyrin III + Fe2+ (R11329, EC 4.99.1.9). Catalysed by protoporphyrin/coproporphyrin ferrochelatase: hemH.
* Sirohydrochlorin => Siroheme. Siroheme + 2 H+ <=> Fe2+ + Sirohydrochlorin (R02864, EC 4.99.1.4). Catalysed by uroporphyrin-III C-methyltransferase / precorrin-2 dehydrogenase / sirohydrochlorin ferrochelatase: R1T41_21820.
* D-Glucose 1-phosphate => UDP-glucose. UTP + D-Glucose 1-phosphate <=> Diphosphate + UDP-glucose (R00289, EC 2.7.7.9). Catalysed by UTP--glucose-1-phosphate uridylyltransferase: galU (R1T41_21005).
* UDP-glucose => UDP-glucuronate. UDP-glucose + H2O + 2 NAD+ <=> UDP-glucuronate + 2 NADH + 2 H+ (R00286, EC 1.1.1.22). Catalysed by UDPglucose 6-dehydrogenase: R1T41_04400, R1T41_21000.
* L-Gulonate => L-Gulono-1,4-lactone. L-Gulono-1,4-lactone + H2O <=> L-Gulonate (R02933, EC 3.1.1.17). Catalysed by gluconolactonase: R1T41_13100.
* L-Glutamine => Carbamoyl phosphate. 2 ATP + L-Glutamine + HCO3- + H2O <=> 2 ADP + Orthophosphate + L-Glutamate + Carbamoyl phosphate (R00575, EC 6.3.5.5). Catalysed by carbamoyl-phosphate synthase large subunit: carB (R1T41_03860); carbamoyl-phosphate synthase small subunit: carA (R1T41_03855).
* Carbamoyl phosphate => N-Carbamoyl-L-aspartate. Carbamoyl phosphate + L-Aspartate <=> Orthophosphate + N-Carbamoyl-L-aspartate (R01397, EC 2.1.3.2). Catalysed by aspartate carbamoyltransferase catalytic subunit: R1T41_17425.
* N-Carbamoyl-L-aspartate => (S)-Dihydroorotate. (S)-Dihydroorotate + H2O <=> N-Carbamoyl-L-aspartate (R01993, EC 3.5.2.3). Catalysed by dihydroorotase: pyrC (R1T41_17420), pyrC (R1T41_20485).
* Orotate + 5-Phospho-alpha-D-ribose 1-diphosphate => Orotidine 5'-phosphate. Orotidine 5'-phosphate + Diphosphate <=> Orotate + 5-Phospho-alpha-D-ribose 1-diphosphate (R01870, EC 2.4.2.10). Catalysed by orotate phosphoribosyltransferase: R1T41_15385.
* Orotidine 5'-phosphate => UMP. Orotidine 5'-phosphate <=> UMP + CO2 (R00965, EC 4.1.1.23). Catalysed by orotidine-5'-phosphate decarboxylase: pyrF (R1T41_08535).
* Dethiobiotin => Biotin. Dethiobiotin + Sulfur donor + 2 S-Adenosyl-L-methionine + 2 e- + 2 H+ <=> Biotin + 2 L-Methionine + 2 5'-Deoxyadenosine (R01078, EC 2.8.1.6). Catalysed by biotin synthase: bioB (R1T41_08220).
* 3-Aminopropanal => beta-Alanine. 3-Aminopropanal + NAD+ + H2O <=> beta-Alanine + NADH + H+ (R00904, EC 1.2.1.3). Catalysed by aldehyde dehydrogenase (NAD+): R1T41_04760, R1T41_04935, R1T41_18660.
* Chorismate => 4-Amino-4-deoxychorismate. Chorismate + L-Glutamine <=> 4-Amino-4-deoxychorismate + L-Glutamate (R01716, EC 2.6.1.85). Catalysed by para-aminobenzoate synthetase component II: R1T41_17955; para-aminobenzoate synthetase component I: pabB (R1T41_17950).
* 4-Amino-4-deoxychorismate => 4-Aminobenzoate. 4-Amino-4-deoxychorismate <=> 4-Aminobenzoate + Pyruvate (R05553, EC 4.1.3.38). Catalysed by 4-amino-4-deoxychorismate lyase: R1T41_17960.
* Phylloquinone => Phylloquinol. Phylloquinone + NADH + H+ <=> Phylloquinol + NAD+ (R03816, EC 1.6.5.2). Catalysed by NAD(P)H dehydrogenase (quinone): R1T41_11290, R1T41_15380; NAD(P)H dehydrogenase (quinone): wrbA (R1T41_12695), wrbA (R1T41_16100); NAD(P)H dehydrogenase (quinone): R1T41_15105.
* Heme => Heme O. Heme + H2O + trans,trans-Farnesyl diphosphate <=> Heme O + Diphosphate (R07411, EC 2.5.1.141). Catalysed by heme o synthase: cyoE (R1T41_05040).
* Heme O => Heme A. Heme O + H2O + 2 Acceptor <=> Heme A + 2 Reduced acceptor (R07412, EC 1.17.99.9). Catalysed by heme a synthase: R1T41_11935.
* GTP => 7,8-Dihydroneopterin 3'-triphosphate. GTP + H2O <=> 7,8-Dihydroneopterin 3'-triphosphate + Formate (R00424, EC 3.5.4.16). Catalysed by GTP cyclohydrolase IA: folE.
* 7,8-Dihydroneopterin 3'-triphosphate => 6-Pyruvoyltetrahydropterin. 7,8-Dihydroneopterin 3'-triphosphate <=> 6-Pyruvoyltetrahydropterin + Triphosphate (R04286, EC 4.2.3.12). Catalysed by 6-pyruvoyltetrahydropterin/6-carboxytetrahydropterin synthase: queD (R1T41_12860).
* 4-Methyl-5-(2-phosphooxyethyl)thiazole + 4-Amino-5-hydroxymethyl-2-methylpyrimidine diphosphate => Thiamin monophosphate. 4-Amino-5-hydroxymethyl-2-methylpyrimidine diphosphate + 4-Methyl-5-(2-phosphooxyethyl)thiazole <=> Diphosphate + Thiamin monophosphate (R03223, EC 2.5.1.3). Catalysed by thiamine-phosphate pyrophosphorylase: R1T41_07515, thiE.
* Menaquinone => Menaquinol. Menaquinone + H+ + NADH <=> Menaquinol + NAD+ (R02964, EC 1.6.5.2). Catalysed by NAD(P)H dehydrogenase (quinone): R1T41_11290, R1T41_15380; NAD(P)H dehydrogenase (quinone): wrbA; NAD(P)H dehydrogenase (quinone): R1T41_15105.
* NAD+ => NADP+. ATP + NAD+ <=> ADP + NADP+ (R00104, EC 2.7.1.23). Catalysed by NAD+ kinase: R1T41_13660.
* Dihydrofolate <=> Folate. Dihydrofolate + NAD+ <=> Folate + NADH + H+ (R02235, EC 1.5.1.3). Catalysed by dihydrofolate reductase: R1T41_13850.
* Folate => Tetrahydrofolate. Tetrahydrofolate + 2 NAD+ <=> Folate + 2 NADH + 2 H+ (R00937, EC 1.5.1.3). Catalysed by dihydrofolate reductase: R1T41_13850.
* Tetrahydrofolate <=> THF-L-glutamate. ATP + Tetrahydrofolate + L-Glutamate <=> ADP + Orthophosphate + THF-L-glutamate (R00942, EC 6.3.2.17). Catalysed by dihydrofolate synthase / folylpolyglutamate synthase: R1T41_07195.
* Folate => Tetrahydrofolate. Tetrahydrofolate + 2 NADP+ <=> Folate + 2 NADPH + 2 H+ (R00940, EC 1.5.1.3). Catalysed by dihydrofolate reductase: R1T41_13850.
* Dihydrofolate <=> Folate. Dihydrofolate + NADP+ <=> Folate + NADPH + H+ (R02236, EC 1.5.1.3). Catalysed by dihydrofolate reductase: R1T41_13850.
* UDP-glucuronate <=> UDP-D-galacturonate (R01385, EC 5.1.3.6). Catalysed by UDP-glucuronate 4-epimerase: R1T41_02810.
* Thiamine => 5-(2-Hydroxyethyl)-4-methylthiazole + 4-Amino-5-hydroxymethyl-2-methylpyrimidine. Thiamine + H2O <=> 4-Amino-5-hydroxymethyl-2-methylpyrimidine + 5-(2-Hydroxyethyl)-4-methylthiazole + H+ (R02133, EC 3.5.99.2). Catalysed by thiaminase (transcriptional activator TenA): R1T41_19860, tenA (R1T41_20725).
* 4-Amino-5-hydroxymethyl-2-methylpyrimidine => 4-Amino-2-methyl-5-(phosphooxymethyl)pyrimidine. ATP + 4-Amino-5-hydroxymethyl-2-methylpyrimidine <=> ADP + 4-Amino-2-methyl-5-(phosphooxymethyl)pyrimidine (R03471, EC 2.7.1.49). Catalysed by hydroxymethylpyrimidine/phosphomethylpyrimidine kinase: thiD.
* Enzyme N6-(dihydrolipoyl)lysine <=> Enzyme N6-(lipoyl)lysine. Enzyme N6-(dihydrolipoyl)lysine + NAD+ <=> Enzyme N6-(lipoyl)lysine + NADH + H+ (R07618, EC 1.8.1.4). Catalysed by dihydrolipoyl dehydrogenase: lpdA (R1T41_09680), lpdA (R1T41_18865).
* L-Methionine => S-Adenosyl-L-methionine. Orthophosphate + Diphosphate + S-Adenosyl-L-methionine <=> ATP + L-Methionine + H2O (R00177, EC 2.5.1.6). Catalysed by S-adenosylmethionine synthetase: metK (R1T41_08065).
* Nicotinate => Nicotinate D-ribonucleotide. Nicotinate D-ribonucleotide + Diphosphate + ADP + Orthophosphate <=> Nicotinate + 5-Phospho-alpha-D-ribose 1-diphosphate + ATP + H2O + H+ (R01724, EC 6.3.4.21). Catalysed by nicotinate phosphoribosyltransferase: pncB (R1T41_05490).
* Cob(I)alamin => Cobamide coenzyme. ATP + Cob(I)alamin <=> Triphosphate + Cobamide coenzyme (R01492, EC 2.5.1.17). Catalysed by cob(I)alamin adenosyltransferase: R1T41_05205; cob(I)alamin adenosyltransferase: cobO.
* 3-(4-Hydroxyphenyl)pyruvate => Homogentisate. 3-(4-Hydroxyphenyl)pyruvate + Oxygen <=> Homogentisate + CO2 (R02521, EC 1.13.11.27). Catalysed by 4-hydroxyphenylpyruvate dioxygenase: hppD (R1T41_10985).
* L-Cysteine => [Enzyme]-S-sulfanylcysteine. [Enzyme]-cysteine + L-Cysteine <=> [Enzyme]-S-sulfanylcysteine + L-Alanine (R07460, EC 2.8.1.7). Catalysed by cysteine desulfurase: R1T41_20760, R1T41_20765.
* Reduced FMN => Dimethylbenzimidazole. Reduced FMN + Oxygen <=> Dimethylbenzimidazole + D-Erythrose 4-phosphate + H2O (R09083, EC 1.13.11.79). Catalysed by 5,6-dimethylbenzimidazole synthase: bluB (R1T41_05535).
* 7,8-Dihydrobiopterin => Tetrahydrobiopterin. Tetrahydrobiopterin + NADP+ <=> 7,8-Dihydrobiopterin + NADPH + H+ (R11765, EC 1.5.1.3). Catalysed by dihydrofolate reductase: R1T41_13850.
* THF-polyglutamate <=> THF-polyglutamate. ATP + THF-polyglutamate(n) + L-Glutamate <=> ADP + Orthophosphate + THF-polyglutamate(n+1) (R04241, EC 6.3.2.17). Catalysed by dihydrofolate synthase / folylpolyglutamate synthase: R1T41_07195.

Modules complete in this genome
* Tetrahydrofolate biosynthesis, GTP => THF (M00126)
* Adenine ribonucleotide biosynthesis, IMP => ADP,ATP (M00049)
* Pyrimidine ribonucleotide biosynthesis, UMP => UDP/UTP,CDP/CTP (M00052)
* NAD biosynthesis, aspartate => quinolinate => NAD (M00115)
* Glutathione biosynthesis, glutamate => glutathione (M00118)
* Coenzyme A biosynthesis, pantothenate => CoA (M00120)
* Cobalamin biosynthesis, cobyrinate a,c-diamide => cobalamin (M00122)
* Lipoic acid biosynthesis, plants and bacteria, octanoyl-ACP => dihydrolipoyl-E2/H (M00881)
* Molybdenum cofactor biosynthesis, GTP => molybdenum cofactor (M00880)
